# Fatty acid metabolism - Ignatzschineria larvae
KEGG pathway ilv01212
Organism: Ignatzschineria larvae (Prokaryotes > Bacteria > other Gammaproteobacteria > Ignatzschineria)
Genes are placed on KEGG's reference pathway by orthology. The organism may not use every step.
Only part of this genome's gene assignments is listed here.
Class: Pathway map

Fatty acid biosynthesis, elongation (module M00083, complete in this genome):
1. Acetyl-[acyl-carrier protein] + Malonyl-[acyl-carrier protein] => Acetoacetyl-[acp]. Acetyl-[acyl-carrier protein] + Malonyl-[acyl-carrier protein] <=> Acetoacetyl-[acp] + CO2 + Acyl-carrier protein (R04355, EC 2.3.1.179, 2.3.1.41). Catalysed by 3-oxoacyl-[acyl-carrier-protein] synthase I: fabB (WMO13_02340); 3-oxoacyl-[acyl-carrier-protein] synthase II: fabF (WMO13_03200).
2. Acetoacetyl-[acp] => (3R)-3-Hydroxybutanoyl-[acyl-carrier protein]. (3R)-3-Hydroxybutanoyl-[acyl-carrier protein] + NADP+ <=> Acetoacetyl-[acp] + NADPH + H+ (R04533, EC 1.1.1.100). Catalysed by 3-oxoacyl-[acyl-carrier protein] reductase: fabG (WMO13_03190).
3. (3R)-3-Hydroxybutanoyl-[acyl-carrier protein] => But-2-enoyl-[acyl-carrier protein]. (3R)-3-Hydroxybutanoyl-[acyl-carrier protein] <=> But-2-enoyl-[acyl-carrier protein] + H2O (R04428, EC 4.2.1.59). Catalysed by 3-hydroxyacyl-[acyl-carrier protein] dehydratase / trans-2-decenoyl-[acyl-carrier protein] isomerase: fabA (WMO13_02345); 3-hydroxyacyl-[acyl-carrier-protein] dehydratase: fabZ (WMO13_02075).
4. But-2-enoyl-[acyl-carrier protein] => Butyryl-[acp]. Reaction R04429 or R04430.
5. Butyryl-[acp] + Malonyl-[acyl-carrier protein] => 3-Oxohexanoyl-[acp]. Butyryl-[acp] + Malonyl-[acyl-carrier protein] <=> 3-Oxohexanoyl-[acp] + CO2 + Acyl-carrier protein (R04952, EC 2.3.1.179, 2.3.1.41). Catalysed by 3-oxoacyl-[acyl-carrier-protein] synthase I: fabB; 3-oxoacyl-[acyl-carrier-protein] synthase II: fabF.
6. 3-Oxohexanoyl-[acp] => (3R)-3-Hydroxyhexanoyl-[acyl-carrier protein]. (3R)-3-Hydroxyhexanoyl-[acyl-carrier protein] + NADP+ <=> 3-Oxohexanoyl-[acp] + NADPH + H+ (R04953, EC 1.1.1.100). Catalysed by 3-oxoacyl-[acyl-carrier protein] reductase: fabG.
7. (3R)-3-Hydroxyhexanoyl-[acyl-carrier protein] => trans-Hex-2-enoyl-[acp]. (3R)-3-Hydroxyhexanoyl-[acyl-carrier protein] <=> trans-Hex-2-enoyl-[acp] + H2O (R04954, EC 4.2.1.59). Catalysed by 3-hydroxyacyl-[acyl-carrier protein] dehydratase / trans-2-decenoyl-[acyl-carrier protein] isomerase: fabA; 3-hydroxyacyl-[acyl-carrier-protein] dehydratase: fabZ.
8. trans-Hex-2-enoyl-[acp] => Hexanoyl-[acp]. Reaction R04955 or R04956.
9. Hexanoyl-[acp] + Malonyl-[acyl-carrier protein] => 3-Oxooctanoyl-[acp]. Hexanoyl-[acp] + Malonyl-[acyl-carrier protein] <=> 3-Oxooctanoyl-[acp] + CO2 + Acyl-carrier protein (R04957, EC 2.3.1.179, 2.3.1.41). Catalysed by 3-oxoacyl-[acyl-carrier-protein] synthase I: fabB; 3-oxoacyl-[acyl-carrier-protein] synthase II: fabF.
10. 3-Oxooctanoyl-[acp] => (3R)-3-Hydroxyoctanoyl-[acyl-carrier protein]. (3R)-3-Hydroxyoctanoyl-[acyl-carrier protein] + NADP+ <=> 3-Oxooctanoyl-[acp] + NADPH + H+ (R04536, EC 1.1.1.100). Catalysed by 3-oxoacyl-[acyl-carrier protein] reductase: fabG.
11. (3R)-3-Hydroxyoctanoyl-[acyl-carrier protein] => trans-Oct-2-enoyl-[acp]. (3R)-3-Hydroxyoctanoyl-[acyl-carrier protein] <=> trans-Oct-2-enoyl-[acp] + H2O (R04537, EC 4.2.1.59). Catalysed by 3-hydroxyacyl-[acyl-carrier protein] dehydratase / trans-2-decenoyl-[acyl-carrier protein] isomerase: fabA; 3-hydroxyacyl-[acyl-carrier-protein] dehydratase: fabZ.
12. trans-Oct-2-enoyl-[acp] => Octanoyl-[acp]. Reaction R04958 or R04959.
13. Octanoyl-[acp] + Malonyl-[acyl-carrier protein] => 3-Oxodecanoyl-[acp]. Octanoyl-[acp] + Malonyl-[acyl-carrier protein] <=> 3-Oxodecanoyl-[acp] + CO2 + Acyl-carrier protein (R04960, EC 2.3.1.179, 2.3.1.41). Catalysed by 3-oxoacyl-[acyl-carrier-protein] synthase I: fabB; 3-oxoacyl-[acyl-carrier-protein] synthase II: fabF.
14. 3-Oxodecanoyl-[acp] => (3R)-3-Hydroxydecanoyl-[acyl-carrier protein]. (3R)-3-Hydroxydecanoyl-[acyl-carrier protein] + NADP+ <=> 3-Oxodecanoyl-[acp] + NADPH (R04534, EC 1.1.1.100). Catalysed by 3-oxoacyl-[acyl-carrier protein] reductase: fabG.
15. (3R)-3-Hydroxydecanoyl-[acyl-carrier protein] => trans-Dec-2-enoyl-[acp]. (3R)-3-Hydroxydecanoyl-[acyl-carrier protein] <=> trans-Dec-2-enoyl-[acp] + H2O (R04535, EC 4.2.1.59). Catalysed by 3-hydroxyacyl-[acyl-carrier protein] dehydratase / trans-2-decenoyl-[acyl-carrier protein] isomerase: fabA; 3-hydroxyacyl-[acyl-carrier-protein] dehydratase: fabZ.
16. trans-Dec-2-enoyl-[acp] => Decanoyl-[acp]. Reaction R04961 or R04962.
17. Decanoyl-[acp] + Malonyl-[acyl-carrier protein] => 3-Oxododecanoyl-[acp]. Decanoyl-[acp] + Malonyl-[acyl-carrier protein] <=> 3-Oxododecanoyl-[acp] + CO2 + Acyl-carrier protein (R04963, EC 2.3.1.179, 2.3.1.41). Catalysed by 3-oxoacyl-[acyl-carrier-protein] synthase I: fabB; 3-oxoacyl-[acyl-carrier-protein] synthase II: fabF.
18. 3-Oxododecanoyl-[acp] => (3R)-3-Hydroxydodecanoyl-[acyl-carrier protein]. (3R)-3-Hydroxydodecanoyl-[acyl-carrier protein] + NADP+ <=> 3-Oxododecanoyl-[acp] + NADPH + H+ (R04964, EC 1.1.1.100). Catalysed by 3-oxoacyl-[acyl-carrier protein] reductase: fabG.
19. (3R)-3-Hydroxydodecanoyl-[acyl-carrier protein] => trans-Dodec-2-enoyl-[acp]. (3R)-3-Hydroxydodecanoyl-[acyl-carrier protein] <=> trans-Dodec-2-enoyl-[acp] + H2O (R04965, EC 4.2.1.59). Catalysed by 3-hydroxyacyl-[acyl-carrier protein] dehydratase / trans-2-decenoyl-[acyl-carrier protein] isomerase: fabA; 3-hydroxyacyl-[acyl-carrier-protein] dehydratase: fabZ.
20. trans-Dodec-2-enoyl-[acp] => Dodecanoyl-[acyl-carrier protein]. Reaction R04724 or R04725.
21. Dodecanoyl-[acyl-carrier protein] + Malonyl-[acyl-carrier protein] => 3-Oxotetradecanoyl-[acp]. Dodecanoyl-[acyl-carrier protein] + Malonyl-[acyl-carrier protein] <=> 3-Oxotetradecanoyl-[acp] + CO2 + Acyl-carrier protein (R04726, EC 2.3.1.179, 2.3.1.41). Catalysed by 3-oxoacyl-[acyl-carrier-protein] synthase I: fabB; 3-oxoacyl-[acyl-carrier-protein] synthase II: fabF.
22. 3-Oxotetradecanoyl-[acp] => (3R)-3-Hydroxytetradecanoyl-[acyl-carrier protein]. (3R)-3-Hydroxytetradecanoyl-[acyl-carrier protein] + NADP+ <=> 3-Oxotetradecanoyl-[acp] + NADPH + H+ (R04566, EC 1.1.1.100). Catalysed by 3-oxoacyl-[acyl-carrier protein] reductase: fabG.
23. (3R)-3-Hydroxytetradecanoyl-[acyl-carrier protein] => trans-Tetradec-2-enoyl-[acp]. (3R)-3-Hydroxytetradecanoyl-[acyl-carrier protein] <=> trans-Tetradec-2-enoyl-[acp] + H2O (R04568, EC 4.2.1.59). Catalysed by 3-hydroxyacyl-[acyl-carrier protein] dehydratase / trans-2-decenoyl-[acyl-carrier protein] isomerase: fabA; 3-hydroxyacyl-[acyl-carrier-protein] dehydratase: fabZ.
24. trans-Tetradec-2-enoyl-[acp] => Tetradecanoyl-[acp]. Reaction R04966 or R04967.
25. Tetradecanoyl-[acp] + Malonyl-[acyl-carrier protein] => 3-Oxohexadecanoyl-[acp]. Tetradecanoyl-[acp] + Malonyl-[acyl-carrier protein] <=> 3-Oxohexadecanoyl-[acp] + CO2 + Acyl-carrier protein (R04968, EC 2.3.1.179, 2.3.1.41). Catalysed by 3-oxoacyl-[acyl-carrier-protein] synthase I: fabB; 3-oxoacyl-[acyl-carrier-protein] synthase II: fabF.
26. 3-Oxohexadecanoyl-[acp] => (3R)-3-Hydroxypalmitoyl-[acyl-carrier protein]. (3R)-3-Hydroxypalmitoyl-[acyl-carrier protein] + NADP+ <=> 3-Oxohexadecanoyl-[acp] + NADPH + H+ (R04543, EC 1.1.1.100). Catalysed by 3-oxoacyl-[acyl-carrier protein] reductase: fabG.
27. (3R)-3-Hydroxypalmitoyl-[acyl-carrier protein] => trans-Hexadec-2-enoyl-[acp]. (3R)-3-Hydroxypalmitoyl-[acyl-carrier protein] <=> trans-Hexadec-2-enoyl-[acp] + H2O (R04544, EC 4.2.1.59). Catalysed by 3-hydroxyacyl-[acyl-carrier protein] dehydratase / trans-2-decenoyl-[acyl-carrier protein] isomerase: fabA; 3-hydroxyacyl-[acyl-carrier-protein] dehydratase: fabZ.
28. trans-Hexadec-2-enoyl-[acp] => Hexadecanoyl-[acp]. Reaction R04969 or R04970.

Further reactions:
  Acetyl-CoA => Malonyl-CoA. ATP + Acetyl-CoA + HCO3- <=> ADP + Orthophosphate + Malonyl-CoA (R00742, EC 6.4.1.2). Catalysed by acetyl-CoA carboxylase, biotin carboxylase subunit: accC (WMO13_02485); acetyl-CoA carboxylase carboxyl transferase subunit beta: accD (WMO13_02800); acetyl-CoA carboxylase biotin carboxyl carrier protein: accB (WMO13_02490).
  Malonyl-CoA => Malonyl-[acyl-carrier protein]. Malonyl-CoA + Acyl-carrier protein <=> CoA + Malonyl-[acyl-carrier protein] (R01626, EC 2.3.1.39). Catalysed by [acyl-carrier-protein] S-malonyltransferase: fabD (WMO13_08320).
  Hexadecanoyl-[acp] => 3-Oxostearoyl-[acp]. Hexadecanoyl-[acp] + Malonyl-[acyl-carrier protein] <=> 3-Oxostearoyl-[acp] + Acyl-carrier protein + CO2 (R07762, EC 2.3.1.179, 2.3.1.41). Catalysed by 3-oxoacyl-[acyl-carrier-protein] synthase I: fabB; 3-oxoacyl-[acyl-carrier-protein] synthase II: fabF.
  3-Oxostearoyl-[acp] => (3R)-3-Hydroxyoctadecanoyl-[acyl-carrier protein]. 3-Oxostearoyl-[acp] + NADPH + H+ <=> (3R)-3-Hydroxyoctadecanoyl-[acyl-carrier protein] + NADP+ (R07763, EC 1.1.1.100). Catalysed by 3-oxoacyl-[acyl-carrier protein] reductase: fabG.
  (3R)-3-Hydroxyoctadecanoyl-[acyl-carrier protein] => (2E)-Octadecenoyl-[acp]. (3R)-3-Hydroxyoctadecanoyl-[acyl-carrier protein] <=> (2E)-Octadecenoyl-[acp] + H2O (R07764, EC 2.3.1.-, 4.2.1.-). Catalysed by 3-hydroxyacyl-[acyl-carrier-protein] dehydratase: fabZ.

Modules complete in this genome:
  Fatty acid biosynthesis, elongation (M00083)
